A KEGG organism pathway
Organism: Bacillus sp. DU-106 (Prokaryotes > Bacteria > Bacilli > Bacillus)
Derived from the reference map by orthology, which does not show that the pathway is active here.
Only part of this genome's gene assignments is listed here.

## Genes
* flgB (C3Y97_08430): flagellar basal-body rod protein FlgB [K02387]
* flgC (C3Y97_08435): flagellar basal-body rod protein FlgC [K02388]
* flgD (C3Y97_08475): flagellar basal body rod modification protein [K02389]
* fliD (C3Y97_08415): flagellar hook-associated protein 2 [K02407]

The pathway described above: Flagellar assembly - Bacillus sp. DU-106
KEGG pathway bacd02040
Class: Cellular Processes > Cell motility
